Ubiquinone and other terpenoid-quinone biosynthesis in Staphylococcus aureus subsp aureus 21202
Subsystem of AGORA2 Staphylococcus aureus subsp aureus 21202, a genome-scale metabolic model of Staphylococcus aureus subsp aureus 21202, version 2.01. It holds 25 reactions and 9 genes.

1. Hydroxybenzoate octaprenyltransferase, EC 2.5.1.39
   4-hydroxybenzoate + all-trans-Octaprenyl diphosphate -> 3-Octaprenyl-4-hydroxybenzoate + Diphosphate  (cytosol)

2. Octaprenyl-hydroxybenzoate decarboxylase, EC 4.1.1.-
   3-Octaprenyl-4-hydroxybenzoate + proton -> 2-Octaprenylphenol + Carbon dioxide  (cytosol)

3. 2-Octaprenylphenol hydroxylase (anaerobic)
   2-Octaprenylphenol + 2 ATP + 3 Water + Nicotinamide adenine dinucleotide -> 2-Octaprenyl-6-hydroxyphenol + 2 ADP + 3 proton + Nicotinamide adenine dinucleotide - reduced + 2 hydrogenphosphate  (cytosol)

4. 2-octaprenyl-6-hydroxyphenol methylase, EC 2.1.1.222, 2.1.1.64
   2-Octaprenyl-6-hydroxyphenol + S-Adenosyl-L-methionine -> 2-Octaprenyl-6-methoxyphenol + S-Adenosyl-L-homocysteine + proton  (cytosol)

5. 2-octaprenyl-6-methoxyphenol hydroxylase (anaerobic), EC 1.14.13.-
   2-Octaprenyl-6-methoxyphenol + 2 ATP + 3 Water + Nicotinamide adenine dinucleotide -> 2-Octaprenyl-6-methoxy-1,4-benzoquinol + 2 ADP + 3 proton + Nicotinamide adenine dinucleotide - reduced + 2 hydrogenphosphate  (cytosol)

6. 2-Octaprenyl-6-methoxy-benzoquinol methylase, EC 2.1.1.201
   2-Octaprenyl-6-methoxy-1,4-benzoquinol + S-Adenosyl-L-methionine -> 2-Octaprenyl-3-methyl-6-methoxy- 1,4-benzoquinol + S-Adenosyl-L-homocysteine + proton  (cytosol)

7. 2-Octaprenyl-3-methyl-6-methoxy-1,4-benzoquinol hydroxylase (anaerobic), EC 1.14.13.-
   2-Octaprenyl-3-methyl-6-methoxy- 1,4-benzoquinol + 2 ATP + 3 Water + Nicotinamide adenine dinucleotide -> 2-Octaprenyl-3-methyl-5-hydroxy-6-methoxy-1,4-benzoquinol + 2 ADP + 3 proton + Nicotinamide adenine dinucleotide - reduced + 2 hydrogenphosphate  (cytosol)

8. 3-Dimethylubiquinonol 3-methyltransferase, EC 2.1.1.64
   2-Octaprenyl-3-methyl-5-hydroxy-6-methoxy-1,4-benzoquinol + S-Adenosyl-L-methionine -> S-Adenosyl-L-homocysteine + proton + Ubiquinol-8  (cytosol)

9. S-adenosylmethione,2-demthylmenaquinone methyltransferase (menaquinone 7)
   S-Adenosyl-L-homocysteine + Menaquinol 7 + Nicotinamide adenine dinucleotide phosphate -> 2-Demethylmenaquinone 7 + S-Adenosyl-L-methionine + Nicotinamide adenine dinucleotide phosphate - reduced  (cytosol)

10. 1,4-dihydroxy-2-naphthoate polyprenyltransferase, EC 2.5.1.74
   2-Demethylmenaquinone 7 + Carbon dioxide + Nicotinamide adenine dinucleotide - reduced + Diphosphate -> 1,4-Dihydroxy-2-naphthoate + all-trans-Heptaprenyl diphosphate + Nicotinamide adenine dinucleotide  (cytosol)

11. 1,4-dihydroxy-2-naphthoate octaprenyltransferase
   1,4-Dihydroxy-2-naphthoate + all-trans-Octaprenyl diphosphate -> 2-Demethylmenaquinone 8 + Carbon dioxide + proton + Diphosphate  (cytosol)
   Genes: 904732.3.1387.peg

12. S-adenosylmethione:2-demthylmenaquinone methyltransferase (menaquinone 8)
   2-Demethylmenaquinone 8 + S-Adenosyl-L-methionine -> S-Adenosyl-L-homocysteine + proton + Menaquinone 8  (cytosol)
   Genes: SA21202_RS09015

13. 2-heptaprenyl-1,4-naphthoquinone methyltransferase (EC 2.1.1.163), EC 2.1.1.-
   S-Adenosyl-L-methionine + Demethylphylloquinone <-> S-Adenosyl-L-homocysteine + proton + phylloquinone  (cytosol)
   Genes: SA21202_RS09015

14. 1,4-dihydroxy-2-naphthoate octaprenyltransferase, EC 2.5.1.74
   1,4-Dihydroxy-2-naphthoate + proton + all-trans-Octaprenyl diphosphate -> 2-Demethylmenaquinol 8 + Carbon dioxide + Diphosphate  (cytosol)

15. S-adenosylmethione:2-demthylmenaquinole methyltransferase (menaquinone 8), EC 2.1.1.163
   2-Demethylmenaquinol 8 + S-Adenosyl-L-methionine -> S-Adenosyl-L-homocysteine + proton + Menaquinol 8  (cytosol)

16. 2 succinyl 6 hydroxy 2 4 cyclohexadiene 1 carboxylate synthase, EC 4.2.99.20, 2.2.1.9
   2-Oxoglutarate + proton + Isochorismate <-> 2-Succinyl-6-hydroxy-2,4-cyclohexadiene-1-carboxylate + Carbon dioxide + Pyruvate  (cytosol)

17. O-succinylbenzoate-CoA synthase, EC 4.2.1.-
   2-Succinyl-6-hydroxy-2,4-cyclohexadiene-1-carboxylate -> Water + o-Succinylbenzoate  (cytosol)
   Genes: 904732.3.469.peg

18. o-succinylbenzoate-CoA ligase, EC 6.2.1.26
   ATP + Coenzyme A + o-Succinylbenzoate -> AMP + Diphosphate + O-Succinylbenzoyl-CoA  (cytosol)
   Genes: 904732.3.470.peg

19. 1,4-dihydroxy-2-naphthoyl-CoA synthase
   proton + O-Succinylbenzoyl-CoA -> 1,4-Dihydroxy-2-naphthoyl-CoA + Water  (cytosol)
   Genes: SA21202_RS11155

20. 1,4-dihydroxy-2-naphthoyl-CoA hydrolase
   1,4-Dihydroxy-2-naphthoyl-CoA + Water -> Coenzyme A + 1,4-Dihydroxy-2-naphthoate + proton  (cytosol)

21. naphthoate synthase, EC 4.1.3.36
   O-Succinylbenzoyl-CoA -> Coenzyme A + 1,4-Dihydroxy-2-naphthoate  (cytosol)
   Genes: 904732.3.1383.peg

22. 4-hydroxybenzoate:pyruvate ligase, reversible
   4-hydroxybenzoate + Pyruvate <-> chorismate  (cytosol)

23. isochorismate synthase, EC 5.4.99.6
   chorismate <-> Isochorismate  (cytosol)
   Genes: 904732.3.1386.peg

24. 2-succinyl-5-enolpyruvyl-6-hydroxy-3-cyclohexene-1-carboxylic-acid synthase, EC 2.2.1.9
   2-Oxoglutarate + proton + Isochorismate -> 2-Succinyl-5-enolpyruvyl-6-hydroxy-3-cyclohexene-1-carboxylate + Carbon dioxide  (cytosol)
   Genes: 904732.3.1385.peg

25. 2-succinyl-6-hydroxy-2,4-cyclohexadiene-1-carboxylate synthase, EC 4.2.99.20
   2-Succinyl-5-enolpyruvyl-6-hydroxy-3-cyclohexene-1-carboxylate -> 2-Succinyl-6-hydroxy-2,4-cyclohexadiene-1-carboxylate + Pyruvate  (cytosol)
   Genes: 904732.3.1384.peg